Pathway: Cysteine and methionine metabolism - Allobosea sp. 685
KEGG pathway bose00270
Organism: Allobosea sp. 685 (Prokaryotes > Bacteria > Alphaproteobacteria > Allobosea)
Genes are placed on KEGG's reference pathway by orthology. The organism may not use every step.
Only part of this genome's gene assignments is listed here.
Class: Metabolism > Amino acid metabolism

## Methionine degradation (module M00035, partly present)
Step 1: L-Methionine => S-Adenosyl-L-methionine. Orthophosphate + Diphosphate + S-Adenosyl-L-methionine <=> ATP + L-Methionine + H2O (R00177, EC 2.5.1.6). Catalysed by S-adenosylmethionine synthetase: metK (RMR04_30585).
Step 2: S-Adenosyl-L-methionine => S-Adenosyl-L-homocysteine. Reaction R04858.
Step 3: S-Adenosyl-L-homocysteine => L-Homocysteine. S-Adenosyl-L-homocysteine + H2O <=> Adenosine + L-Homocysteine (R00192, EC 3.13.2.1). Catalysed by adenosylhomocysteinase: ahcY (RMR04_30305).
Step 4: L-Serine + L-Homocysteine => L-Cystathionine. Reaction R01290.

## Further reactions
5'-Methylthioadenosine => S-Methyl-5-thio-D-ribose 1-phosphate. 5'-Methylthioadenosine + Orthophosphate <=> Adenine + S-Methyl-5-thio-D-ribose 1-phosphate (R01402, EC 2.4.2.28). Catalysed by purine-nucleoside/S-methyl-5'-thioadenosine phosphorylase / adenosine deaminase: pgeF (RMR04_07515).
S-Methyl-5-thio-D-ribose 1-phosphate <=> S-Methyl-5-thio-D-ribulose 1-phosphate (R04420, EC 5.3.1.23). Catalysed by methylthioribose-1-phosphate isomerase: mtnA (RMR04_07280).
L-Cystathionine => L-Homocysteine. L-Cystathionine + H2O <=> L-Homocysteine + Ammonia + Pyruvate (R01286, EC 4.4.1.13). Catalysed by cysteine-S-conjugate beta-lyase: metC (RMR04_06750), metC (RMR04_15655).
L-Homocysteine => L-Methionine. 5-Methyltetrahydrofolate + L-Homocysteine <=> Tetrahydrofolate + L-Methionine (R00946, EC 2.1.1.13). Catalysed by 5-methyltetrahydrofolate--homocysteine methyltransferase: metH (RMR04_08745).
L-Homocysteine => L-Methionine. 5-Methyltetrahydropteroyltri-L-glutamate + L-Homocysteine <=> Tetrahydropteroyltri-L-glutamate + L-Methionine (R04405, EC 2.1.1.14). Catalysed by 5-methyltetrahydropteroyltriglutamate--homocysteine methyltransferase: metE (RMR04_13025).
L-Serine <=> O-Acetyl-L-serine. L-Serine + Acetyl-CoA <=> O-Acetyl-L-serine + CoA (R00586, EC 2.3.1.30). Catalysed by serine O-acetyltransferase: cysE (RMR04_10570).
L-Cysteine <=> Pyruvate. L-Cysteine + H2O <=> Hydrogen sulfide + Pyruvate + Ammonia (R00782, EC 4.4.1.13). Catalysed by cysteine-S-conjugate beta-lyase: metC.
3-Sulfino-L-alanine => 3-Sulfinylpyruvate. 3-Sulfino-L-alanine + 2-Oxoglutarate <=> 3-Sulfinylpyruvate + L-Glutamate (R02619, EC 2.6.1.1). Catalysed by aspartate aminotransferase: RMR04_07930, RMR04_16630.
L-Cysteine <=> Mercaptopyruvate. L-Cysteine + 2-Oxoglutarate <=> Mercaptopyruvate + Glutamate (R00896, EC 2.6.1.1). Catalysed by aspartate aminotransferase: RMR04_07930, RMR04_16630.
L-Cysteate <=> 3-Sulfopyruvate. L-Cysteate + 2-Oxoglutarate <=> 3-Sulfopyruvate + L-Glutamate (R02433, EC 2.6.1.1). Catalysed by aspartate aminotransferase: RMR04_07930, RMR04_16630.
L-Cystine => Thiocysteine. L-Cystine + H2O <=> Pyruvate + Ammonia + Thiocysteine (R02408, EC 4.4.1.13). Catalysed by cysteine-S-conjugate beta-lyase: metC.
3-Phosphonooxypyruvate <=> 3-Phospho-D-glycerate. 3-Phospho-D-glycerate + NAD+ <=> 3-Phosphonooxypyruvate + NADH + H+ (R01513, EC 1.1.1.95). Catalysed by D-3-phosphoglycerate dehydrogenase / 2-oxoglutarate reductase: serA (RMR04_02905), serA (RMR04_03530).
(2R)-3-Sulfolactate <=> 3-Sulfopyruvate. (2R)-3-Sulfolactate + NAD+ <=> 3-Sulfopyruvate + NADH + H+ (R07136, EC 1.1.1.37). Catalysed by malate dehydrogenase: mdh (RMR04_01250).

## Modules complete in this genome
Cysteine biosynthesis, serine => cysteine (M00021)
